One subsystem of kegg_model (ArnaudBelcour/kegg2bipartitegraph), a genome-scale metabolic model of an organism or community that the file does not name: 9 reactions and 18 genes.

reaction | equation | compartment | EC | gene rule | PMID
5-amino-1-(5-phospho-D-ribosyl)imidazole formate-lyase (decarboxylating, 4-amino-2-methyl-5-phosphomethylpyrimidine-forming) | Aminoimidazole ribotide + S-Adenosyl-L-methionine -> 4-Amino-2-methyl-5-(phosphooxymethyl)pyrimidine + 5'-Deoxyadenosine + L-Methionine + Formate + CO | cytosol | - | K03147 | -
ATP:4-amino-2-methyl-5-phosphomethylpyrimidine phosphotransferase | ATP + 4-Amino-2-methyl-5-(phosphooxymethyl)pyrimidine -> ADP + 4-Amino-5-hydroxymethyl-2-methylpyrimidine diphosphate | cytosol | - | K00877 or K00941 or K14153 or K21219 | -
2-methyl-4-amino-5-hydroxymethylpyrimidine-diphosphate:2-(2-carboxy-4-methylthiazol-5-yl)ethyl phosphate 2-methyl-4-aminopyrimidine-5-methenyltransferase | 4-Amino-5-hydroxymethyl-2-methylpyrimidine diphosphate + 2-(2-Carboxy-4-methylthiazol-5-yl)ethyl phosphate -> Thiamin monophosphate + Diphosphate + CO2 | cytosol | - | K00788 or K14153 or K14154 or K21219 or K21220 | -
ATP:thiamin-phosphate phosphotransferase | ATP + Thiamin monophosphate -> ADP + Thiamin diphosphate | cytosol | - | K00946 | -
glycine:oxygen oxidoreductase | Glycine + Oxygen -> Iminoglycine + Hydrogen peroxide | cytosol | - | K03153 | -
1-deoxy-D-xylulose 5-phosphate:thiol sulfurtransferase | 1-Deoxy-D-xylulose 5-phosphate + Iminoglycine + Thiocarboxy-[sulfur-carrier protein] -> 2-[(2R,5Z)-2-Carboxy-4-methylthiazol-5(2H)-ylidene]ethyl phosphate + Sulfur-carrier protein + 2 H2O | cytosol | - | K03149 | -
ATP:[sulfur-carrier protein] adenylyltransferase | Sulfur-carrier protein + ATP -> Adenylyl-[sulfur-carrier protein] + Diphosphate | cytosol | - | K03148 or K11996 or K21029 or K21147 | -
[enzyme]-S-sulfanyl-L-cysteine:adenylyl-[sulfur-carrier protein] sulfurtransferase | [Enzyme]-S-sulfanylcysteine + Adenylyl-[sulfur-carrier protein] + Reduced acceptor -> AMP + Thiocarboxy-[sulfur-carrier protein] + [Enzyme]-cysteine + Acceptor | cytosol | - | K03151 or K11996 or K21028 or K21147 | -
2-(2-carboxy-4-methylthiazol-5-yl)ethyl phosphate isomerase | 2-[(2R,5Z)-2-Carboxy-4-methylthiazol-5(2H)-ylidene]ethyl phosphate -> 2-(2-Carboxy-4-methylthiazol-5-yl)ethyl phosphate | cytosol | - | K10810 | -

Subsystem: Thiamine biosynthesis, prokaryotes, AIR (+ DXP/glycine) => TMP/TPP